946 (emmaatlls/git_repository_emma): genome-scale metabolic model of an organism or community that the file does not name
File 946.xml in the GitHub repository emmaatlls/git_repository_emma.

The model has 3007 reactions, 1919 metabolites and 1663 genes. Metabolites by compartment: cytosol 1248, periplasm 345, extracellular space 326.
The model file names no subsystems; reactions are grouped by the subsystem or pathway that their identifiers have in BiGG, VMH, KEGG or MetaCyc, so a group may be only a fragment of its pathway.

Subsystems (reactions, genes):
- Reactions with no subsystem: 344, 25
- Transport, Inner Membrane: 268, 235
- Fatty Acid Metabolism: 150, 15
- Alternate Carbon Metabolism: 142, 172
- Transport: 137, 152
- Glycerophospholipid metabolism: 133, 30
- Cofactor and Prosthetic Group Biosynthesis: 126, 152
- Transport, Outer Membrane Porin: 121, 7
- Nucleotide Salvage Pathway: 100, 100
- PHAs Metabolism: 96, 5
- Transport, Outer Membrane: 89, 18
- Inorganic Ion Transport and Metabolism: 65, 82
- Membrane Lipid Metabolism: 56, 41
- Cell Envelope Biosynthesis: 50, 50
- Oxidative Phosphorylation: 50, 92
- Arginine and proline metabolism: 46, 54
- Transport, ABC system: 33, 40
- Murein Recycling: 32, 35
- Transport, extracellular: 30, 22
- Cholesterol degradation: 29, 14
- Purine and Pyrimidine Biosynthesis: 28, 34
- Valine, leucine, and isoleucine metabolism: 24, 44
- Glycolysis / Gluconeogenesis: 24, 41
- Tyrosine, Tryptophan, and Phenylalanine Metabolism: 22, 36
- Alternate Carbon and Nitrogen source, Amines and Polyamines Metabolism: 22, 14
- Alternate Carbon and Nitrogen source, Dipeptide Metabolism: 19, 3
- Methionine Metabolism: 19, 27
- Transport, solvent extrusion: 19, 16
- Cysteine Metabolism: 18, 27
- Pyruvate metabolism: 17, 25
- Citric Acid Cycle: 17, 32
- Threonine and Lysine Metabolism: 17, 30
- Histidine metabolism: 17, 20
- Aromatic Compounds Degradation, B Ketoadipate pathway: 16, 16
- Carbohydrates and related molecules: 16, 11
- Nitrogen metabolism: 16, 14
- Butanoate metabolism: 15, 28
- Amino Acid Metabolism: 15, 6
- Pentose phosphate pathway: 15, 18
- Iron uptake and metabolism: 14, 12
- Lysine metabolism: 13, 13
- Murein Biosynthesis: 13, 13
- Amino acids and related molecules: 13, 6
- Glycine and Serine Metabolism: 13, 24
- Folate Metabolism: 13, 17
- Exchange and demand reactions: 12, 0
- Lipids: 11, 11
- Valine, leucine and isoleucine degradation: 11, 27
- Alanine and Aspartate Metabolism: 11, 21
- ATP-driven transport: 11, 20
- Xenobiotic tolerance: 11, 5
- Membrane Metabolism: 11, 3
- Lipopolysaccharide Biosynthesis / Recycling: 11, 10
- Alternate Carbon and Nitrogen source, D Amino acids Metabolism: 10, 3
- 4 hydroxyphenylacetate catabolism: 9, 8
- Cofactor and Prosthetic Group Metabolism: 9, 13
- Starch and sucrose metabolism: 9, 7
- Nucleotide Metabolism: 8, 5
- Aromatic Compound degradation: 8, 6
- Phosphate and sulfur: 8, 2
- Anaplerotic Reactions: 8, 9
- Metabolite Repair: 8, 2
- Alternate Carbon, Levulinate Metabolism: 7, 3
- Fructose and mannose metabolism: 7, 10
- Carbohydrate Metabolism: 7, 6
- Propanoate metabolism: 7, 8
- Fatty Acid Degradation: 7, 11
- Sulfur metabolism: 7, 7
- Glyoxylate and dicarboxylate metabolism: 7, 19
- Fatty acid activation: 7, 4
- Glutamate metabolism: 7, 9
- Tyrosine metabolism: 6, 11
- Alternate Carbon and Nitrogen source, Nucleotide Metabolism: 6, 5
- Aromatic Compounds Degradation, Nicotinic acid pathway: 6, 7
- Methylglyoxal Metabolism: 6, 14
- Secondary transporters: 6, 3
- Central Metabolism: 5, 5
- Glyoxylate Metabolism: 5, 6
- Vitamins and Cofactor Biosynthesis: 5, 2
- Redox Metabolism: 5, 5
- Other Amino Acid Metabolism: 5, 10
- Phenylalanine, tyrosine and tryptophan biosynthesis: 5, 5
- Heavy Metal Tolerance: 5, 4
- Energy Metabolism: 5, 6
- Pyrimidine catabolism: 5, 3
- NAD Metabolism: 5, 5
- Alternate Carbon, Ascorbate and Aldarate Metabolism: 4, 2
- Selenoamino acid metabolism: 4, 3
- Transport of unknown mechanism: 4, 0
- Purine metabolism: 4, 6
- Glycine, serine and threonine metabolism: 4, 5
- Nucleotides: 4, 5
- Membrane bioenergetics: 4, 4
- Phenylalanine metabolism: 4, 7
- Glycolysis: 3, 5
- Alternate Carbon and Nitrogen source, Ectoine Metabolism: 3, 3
- Purine metabolism (De novo): 3, 4
- TCA cycle: 3, 4
- Stickland Reaction: 3, 2
- Glycerolipid metabolism: 3, 9
- Tryptophan metabolism: 3, 7
- Lysine degradation: 3, 2
- Nicotinate and nicotinamide metabolism: 3, 3
- Galactose metabolism: 3, 2
- Aromatic Compounds Degradation, Phenylacetyl CoA Catabolom: 3, 2
- Pyrimidine metabolism: 3, 3
- Glutathione metabolism: 3, 8
- Terpenoid backbone biosynthesis: 3, 4
- Inorganic polyphosphates metabolism: 3, 2
- Fatty acid synthesis: 3, 2
- Vitamin B6 metabolism: 3, 1
- Lipid Metabolism: 2, 1
- Benzoate degradation: 2, 3
- Pentose and glucuronate interconversions: 2, 1
- Riboflavin metabolism: 2, 5
- Vitamins & Cofactor Biosynthesis: 2, 1
- Purine synthesis: 2, 1
- beta-Alanine metabolism: 2, 3
- ROS Detoxification: 2, 7
- Sulfite metabolism: 2, 4
- Fatty acid biosynthesis: 2, 1
- Folate biosynthesis: 2, 2
- Phenylacetyl-CoA pathway: 2, 4
- PEP-dependent transporter: 2, 2
- Calvin cycle/Pentose phosphate pathway: 2, 2
- Aromatic Compounds Degradation, Toluene Pathway: 2, 0
- Oxidoreduction of electron transfer metabolites: 2, 3
- Channel-type facilitator: 2, 3
- Biomass and maintenance functions: 2, 2
- Gluconeogenesis: 2, 1
- Urea cycle and metabolism of amino groups: 1, 4
- Cofactor and Prosthetic Group Biosynthesis, Thiamine Metabolism: 1, 0
- Alternate Carbon and Nitrogen source, Hydroxy proline metabolism: 1, 1
- PHB byosynthesis: 1, 1
- Amino acid metabolism: Valine, Leucine and Isoleucine biosynthesis: 1, 5
- Energy Production and Conversion: 1, 1
- Alternate Carbon, Butanediol Metabolism: 1, 5
- Coenzymes and prosthetic groups: 1, 2
- IMP Biosynthesis: 1, 1
- 1 2 Propanediol Catabolism: 1, 1
- Ubiquinone Biosynthesis: 1, 1
- Cofactor and Prosthetic Group Biosynthesis, Pantothenate and CoA Biosynthesis: 1, 1
- Urea cycle/amino group metabolism: 1, 1
- Cell Envelope Biosynthesis, Cellulose Metabolism: 1, 1
- Cellulose Metabolism: 1, 1
- Other function: 1, 1
- Carbon metabolism: 1, 3
- Lysine biosynthesis: 1, 1
- One carbon pool by folate: 1, 0
- Methane metabolism: 1, 8
- Photosynthesis: 1, 2
- Vitamin B12 and protoheme metabolism: 1, 1
- Amino acid metabolism: Alanine, Aspartate and Glutamate metabolism: 1, 1
- Hydrogen production: 1, 1
- Citrate cycle (TCA cycle): 1, 1
- Fatty acid elongation: 1, 3
- Alternate Carbon: 1, 1
- Cofactor and Prosthetic Group Biosynthesis, Terpenoid backbone biosynthesis: 1, 1
- Cysteine and methionine metabolism: 1, 1
- Inositol phosphate metabolism: 1, 1
- Inositol Metabolism: 1, 2
- Other: 1, 0
- Aromatic Acid Breakdown: 1, 2
- D-Arginine and D-ornithine metabolism: 1, 1
- ORN transport: 1, 1
- Photorespiration/Glyoxylate Degredation: 1, 1
- penicillin breakdown: 1, 1
- Glyoxylate Biosynthesis: 1, 0
- Aromatic Compounds Degradation, Homogentisate pathway: 1, 1
- Translation: 1, 2
- Pyridoxine Metabolism: 1, 1
- Alanine, aspartate and glutamate metabolism: 1, 1
- Thiamine metabolism: 1, 1
- UREA CYCLE: 1, 8
- Nucleotides and nucleic acids: 1, 3

Biomass reaction Biomass reaction: 0.000223 10-Formyltetrahydrofolate [cytosol] + 0.513689 L-Alanine [cytosol] + 0.000223 S-Adenosyl-L-methionine [cytosol] + 0.295792 L-Arginine [cytosol] + 0.241055 L-Asparagine [cytosol] + 0.241055 L-Aspartate [cytosol] + 54.1248 ATP [cytosol] + 0.005205 Calcium [cytosol] + 0.005205 Chloride [cytosol] + 0.000576 Coenzyme A [cytosol] + 0.0001 Co2+ [cytosol] + 0.133508 CTP [cytosol] + 0.000709 Copper [cytosol] + 0.09158 L-Cysteine [cytosol] + 0.026166 DATP [cytosol] + 0.027017 DCTP [cytosol] + 0.027017 DGTP [cytosol] + 0.026166 DTTP [cytosol] + 0.000223 Flavin adenine dinucleotide oxidized [cytosol] + 0.006715 Fe2+ [cytosol] + 0.007808 Iron (Fe3+) [cytosol] + 0.26316 L-Glutamine [cytosol] + 0.26316 L-Glutamate [cytosol] + 0.612638 Glycine [cytosol] + 0.215096 GTP [cytosol] + 48.6015 H2O [cytosol] + 0.094738 L-Histidine [cytosol] + 0.290529 L-Isoleucine [cytosol] + 0.195193 Potassium [cytosol] + 0.019456 KDO(2)-lipid IV(A) [periplasm] + 0.450531 L-Leucine [cytosol] + 0.343161 L-Lysine [cytosol] + 0.153686 L-Methionine [cytosol] + 0.008675 Magnesium [cytosol] + 0.000223 5,10-Methylenetetrahydrofolate [cytosol] + 0.000691 Manganese [cytosol] + 0.0001 Menaquinol 8 [cytosol] + 0.013894 Two disacharide linked murein units, pentapeptide crosslinked tetrapeptide (A2pm->D-ala) (middle of chain) [periplasm] + 0.001831 Nicotinamide adenine dinucleotide [cytosol] + 0.000447 Nicotinamide adenine dinucleotide phosphate [cytosol] + 0.017868 Phosphatidylethanolamine (dihexadecanoyl, n-C16:0) [cytosol] + 0.045946 Phosphatidylethanolamine (dihexadecanoyl, n-C16:0) [periplasm] + 0.054154 Phosphatidylethanolamine (dihexadec-9enoyl, n-C16:1) [cytosol] + 0.02106 Phosphatidylethanolamine (dihexadec-9enoyl, n-C16:1) [periplasm] + 0.185265 L-Phenylalanine [cytosol] + 0.000223 Protoheme [cytosol] + 0.221055 L-Proline [cytosol] + 0.000223 Pyridoxal 5'-phosphate [cytosol] + 0.000223 Riboflavin C17H20N4O6 [cytosol] + 0.215792 L-Serine [cytosol] + 0.000223 Siroheme [cytosol] + 0.004338 Sulfate [cytosol] + 0.000223 5,6,7,8-Tetrahydrofolate [cytosol] + 0.000223 Thiamine diphosphate [cytosol] + 0.253687 L-Threonine [cytosol] + 0.056843 L-Tryptophan [cytosol] + 0.137896 L-Tyrosine [cytosol] + 0.144104 UTP [cytosol] + 0.423162 L-Valine [cytosol] + 0.000341 Zinc [cytosol] => 53.95 ADP [cytosol] + 53.95 H+ [cytosol] + 53.9457 Phosphate [cytosol] + 0.773903 Diphosphate [cytosol]